AGORA2 Bifidobacterium asteroides Hma3, a genome-scale metabolic model of Bifidobacterium asteroides Hma3: subsystems with one or two reactions

Glutathione metabolism
- L-cysteinylglycine + H2O -> L-cysteine + Glycine in the cytosol. Alanyl Aminopeptidase (Cys-Gly) (EC 3.4.11.1, 3.4.11.2, 3.4.11.23, 3.4.13.-, 3.4.13.18), encoded by JF71_RS06185 or JF71_RS02145.
- L-cysteinylglycine + L-glutamate -> Reduced glutathione + H2O in the cytosol. Gamma-glutamyltransferase (EC 2.3.2.2), no gene assigned.

Biotin metabolism
- Holocarboxylase (biotin covalent bound to Lys residue of apoC) + ATP + Bicarbonate -> ADP + Carboxybiotin-carboxyl-carrier protein + H+ + phosphate in the cytosol. biotin-carboxyl-carrier-protein:carbon-dioxide ligase (ADP-forming), encoded by JF71_RS07360 and unknown genes and JF71_RS07360.

Benzoate degradation
- 2-Carboxy-2,5-dihydro-5-oxofuran-2-acetate + H+ -> 5-Oxo-4,5-dihydrofuran-2-acetate + CO2 in the cytosol. 4-carboxymuconolactone decarboxylase (EC 4.1.1.44), encoded by JF71_RS08630 or JF71_RS08650.

Heme synthesis
- Coproporphyrinogen III + 2 H+ + O2 -> 2 CO2 + 2 H2O + Protoporphyrinogen IX in the cytosol. Coproporphyrinogen Oxidase (O2 Required) (EC 1.3.3.3), encoded by JF71_RS04355.
- Fe2+ + Protoporphyrin -> 2 H+ + Protoheme in the cytosol. Ferrochelatase, Cytosol, encoded by JF71_RS04160.

Pyrimidine catabolism
- dUTP + H2O -> dUMP + H+ + Diphosphate in the cytosol. DUTP Diphosphatase (EC 3.6.1.-, 3.6.1.23, 3.6.1.9), encoded by JF71_RS03325.

Lipopolysaccharide biosynthesis
- phosphate + Sucrose <-> D-Fructose + D-Glucose 1-phosphate in the cytosol. Glucosyltransferase IV, reversible (EC 2.4.1.-), encoded by JF71_RS08365.

tRNA Charging
- ATP + L-glutamate + tRNA (Glu) -> AMP + L-Glutamyl-tRNA(Glu) + Diphosphate in the cytosol. Glutamyl-tRNA synthetase (EC 6.1.1.17), encoded by JF71_RS01380.

Glyoxylate and dicarboxylate metabolism
- 3-hydroxypyruvate <-> 2-Hydroxy-3-oxopropanoate in the cytosol. hydroxypyruvate isomerase (EC 5.3.1.22), encoded by JF71_RS05460.
- 2-phosphonatoglycolate(3-) + H2O -> glycolate + phosphate in the cytosol. Phosphoglycolate Phosphatase (EC 3.1.3.18), encoded by JF71_RS03800.

Oxidative phosphorylation
- H2O + Diphosphate -> H+ + 2 phosphate in the cytosol. Inorganic Diphosphatase (EC 3.6.1.1), encoded by JF71_RS07635.

Lipoate metabolism
- ATP + Lipoate <-> lipoyl-AMP(1-) + Diphosphate in the cytosol. RE1944 (EC 2.3.1.65), encoded by JF71_RS01900.

Nucleotide sugar metabolism
- dTDP-glucose(2-) -> dTDP-4-dehydro-6-deoxy-alpha-D-glucose(2-) + H2O in the cytosol. DTDPglucose 4, 6-Dehydratase (EC 4.2.1.46), encoded by JF71_RS01295.

Thiamine metabolism
- ATP + Thiamin -> AMP + H+ + Thiamine diphosphate in the cytosol. Thiamin Pyrophosphokinase (Ec 2.7.6.2), encoded by JF71_RS03020.

Others
- H2O + Peptide-L-methionine + Oxidized thioredoxin <-> Peptide-L-methionine (R)-S-oxide + Reduced thioredoxin in the cytosol. Peptide-methionine thioredoxin-disulfide S-oxidoreductase, encoded by JF71_RS03035.

Sulfur metabolism
- H+ + NADPH + Oxidized thioredoxin <-> NADP+ + Reduced thioredoxin in the cytosol. Thioredoxin reductase (EC 1.8.1.9), encoded by JF71_RS08725.